Reactions with no subsystem in Bdellovibrio bacteriovorus HD100 (part 3 of 3)
Subsystem of Bdellovibrio_bacteriovorus_HD100_SEED_model (yw595/SEED), a genome-scale metabolic model of Bdellovibrio bacteriovorus HD100. It holds 478 reactions and 186 genes.

303. Spermidine-ABC transport, EC 3.6.3.31
   H2O [cytosol] + ATP [cytosol] + Spermidine [extracellular] -> ADP [cytosol] + Phosphate [cytosol] + H+ [cytosol] + Spermidine [cytosol]
   Genes: peg.1284 and peg.1285 and peg.1286 and peg.1287

304. acetoacetate transport via proton symport
   H+ [extracellular] + Acetoacetate [extracellular] <-> H+ [cytosol] + Acetoacetate [cytosol]
   Genes: peg.220

305. (S)-3-Hydroxyhexadecanoyl-CoA hydro-lyase, EC 4.2.1.17
   (S)-3-Hydroxyhexadecanoyl-CoA <-> H2O + (2E)-Hexadecenoyl-CoA  (cytosol)
   Genes: peg.1672

306. acyl-CoA dehydrogenase (hexadecanoyl-CoA), EC 1.3.99.3
   NADH + H+ + (2E)-Hexadecenoyl-CoA -> NAD + Palmitoyl-CoA  (cytosol)
   Genes: (peg.1801) or (peg.1988)

307. Succinate-semialdehyde:NAD+ oxidoreductase, EC 1.2.1.24
   H2O + NAD + 4-Oxobutanoate <-> NADH + Succinate + 2 H+  (cytosol)
   Genes: peg.1755

308. fumarate reductase, EC 1.3.99.1
   Fumarate + Menaquinol 8 <-> Succinate + Menaquinone 8  (cytosol)
   Genes: peg.23 and peg.24

309. fumarate reductase, EC 1.3.99.1
   Fumarate + 2-Demethylmenaquinol 8 <-> Succinate + 2-Demethylmenaquinone 8  (cytosol)
   Genes: peg.23 and peg.24

310. Succinate-semialdehyde:NADP+ oxidoreductase, EC 1.2.1.16, 1.2.1.79
   H2O + NADP + 4-Oxobutanoate <-> NADPH + Succinate + 2 H+  (cytosol)
   Genes: peg.1755

311. succinate dehydrogenase (irreversible), EC 1.3.99.1
   Succinate + Ubiquinone-8 <-> Fumarate + Ubiquinol-8  (cytosol)
   Genes: peg.23 and peg.24

312. N-Succinyl-LL-2,6-diaminoheptanedioate amidohydrolase, EC 3.5.1.18
   H2O + N-Succinyl-L-2,6-diaminopimelate <-> Succinate + LL-2,6-Diaminopimelate  (cytosol)
   Genes: GAPFILLING

313. NADH dehydrogenase (demethylmenaquinone-8 & 0 protons), EC 1.6.5.2, 1.6.5.3
   NADH + H+ + 2-Demethylmenaquinone 8 -> NAD + 2-Demethylmenaquinol 8  (cytosol)
   Genes: peg.304

314. S-adenosylmethione:2-demethylmenaquinone methyltransferase
   S-Adenosyl-L-methionine + 2-Demethylmenaquinone 8 -> S-Adenosyl-homocysteine + H+ + Menaquinone 8  (cytosol)
   Genes: (peg.2147) or (peg.3193)

315. 3-demethylubiquinone-9 3-o-methyltransferase, EC 2.1.1.64
   S-Adenosyl-L-methionine + 2-Octaprenyl-3-methyl-5-hydroxy-6-methoxy-1,4-benzoquinone <-> S-Adenosyl-homocysteine + Ubiquinone-8  (cytosol)
   Genes: peg.3321

316. NADH dehydrogenase (menaquinone-8 & 0 protons), EC 1.6.5.3
   NADH + H+ + Menaquinone 8 -> NAD + Menaquinol 8  (cytosol)
   Genes: peg.304

317. cytochrome oxidase bd (menaquinol-8: 2 protons)
   0.5 O2 [cytosol] + 2 H+ [cytosol] + Menaquinol 8 [cytosol] -> H2O [cytosol] + 2 H+ [extracellular] + Menaquinone 8 [cytosol]
   Genes: peg.22

318. dihydroorotic acid (menaquinone-8), EC 1.3.3.1
   S-Dihydroorotate + Menaquinone 8 -> Orotate + Menaquinol 8  (cytosol)
   Genes: peg.651

319. Orotidine-5'-phosphate:pyrophosphate phosphoribosyltransferase, EC 2.4.2.10
   PRPP + Orotate -> PPi + Orotidylic acid  (cytosol)
   Genes: peg.891

320. Orotidine-5'-phosphate carboxy-lyase, EC 4.1.1.23
   H+ + Orotidylic acid -> CO2 + UMP  (cytosol)
   Genes: peg.2745

321. Gly-Leu ABC transporters, EC 3.A.1.5.-
   H2O [cytosol] + ATP [cytosol] + Gly-Leu [extracellular] -> ADP [cytosol] + Phosphate [cytosol] + Gly-Leu [cytosol]
   Genes: (peg.1103) or (peg.1800) or (peg.2479 and peg.2480) or (peg.325)

322. NAD kinase (dTTP), EC 2.7.1.23
   NAD + TTP <-> NADP + dTDP  (cytosol)
   Genes: peg.2908

323. rhamnosyltransferase I (LPS core biosynthesis)
   dTDP-rhamnose + kdo-phospho-heptosyl-phospho-heptosyl-heptosyl-kdo2-lipidA <-> dTDP + inner core oligosaccharide lipid A  (cytosol)
   Genes: INITIALGAPFILLING

324. glucosyltransferase I (LPS core synthesis), EC 2.4.1.-
   UDP-glucose + inner core oligosaccharide lipid A <-> UDP + glucosyl-inner core oligosaccharide lipid A  (cytosol)
   Genes: INITIALGAPFILLING

325. galactosyltransferase I (LPS core synthesis), EC 2.4.1.-
   UDP-glucose + glucosyl-inner core oligosaccharide lipid A <-> UDP + galactosyl-glucosyl-inner core oligosaccharide lipid A  (cytosol)
   Genes: INITIALGAPFILLING

326. glucosyltransferase II (LPS core synthesis), EC 2.4.1.-
   UDP-glucose + galactosyl-glucosyl-inner core oligosaccharide lipid A <-> UDP + glucosyl-galactosyl-glucosyl-inner core oligosaccharide lipid A  (cytosol)
   Genes: INITIALGAPFILLING

327. glucosyltransferase III (LPS core synthesis), EC 2.4.1.-
   UDP-glucose + glucosyl-galactosyl-glucosyl-inner core oligosaccharide lipid A <-> UDP + glucosyl-glucosyl-galactosyl-glucosyl-inner core oligosaccharide lipid A  (cytosol)
   Genes: INITIALGAPFILLING

328. heptosyltransferase IV (LPS core synthesis), EC 2.4.1.56
   ADP-L-glycero-D-manno-heptose + glucosyl-glucosyl-galactosyl-glucosyl-inner core oligosaccharide lipid A <-> ADP + core oligosaccharide lipid A  (cytosol)
   Genes: INITIALGAPFILLING

329. butanoate transport in via proton symport
   H+ [extracellular] + Butyrate [extracellular] <-> H+ [cytosol] + Butyrate [cytosol]
   Genes: peg.220

330. Butanoyl-CoA:oxygen 2-oxidoreductase, EC 1.3.3.6
   FAD + Butyryl-CoA <-> Crotonyl-CoA + FADH2  (cytosol)
   Genes: peg.1086

331. Lead (Pb+2) ABC transporter
   H2O [cytosol] + ATP [cytosol] + Pb [cytosol] -> ADP [cytosol] + Phosphate [cytosol] + H+ [cytosol] + Pb [extracellular]
   Genes: (peg.2033) or (peg.2099)

332. Glutathione:hydrogen-peroxide oxidoreductase, EC 1.11.1.9
   H2O2 + 2 GSH -> 2 H2O + Oxidized glutathione  (cytosol)
   Genes: peg.1775

333. (S)-3-Hydroxyhexadecanoyl-CoA:NAD+ oxidoreductase, EC 1.1.1.35
   NAD + (S)-3-Hydroxyhexadecanoyl-CoA <-> NADH + H+ + 3-Oxopalmitoyl-CoA  (cytosol)
   Genes: (peg.1672) or (peg.1684)

334. Dipeptide transport via ABC system (ala-asp), EC 3.6.3.23, 3.A.1.5.-
   H2O [cytosol] + ATP [cytosol] + ala-L-asp-L [extracellular] -> ADP [cytosol] + Phosphate [cytosol] + H+ [cytosol] + ala-L-asp-L [cytosol]
   Genes: (peg.1103) or (peg.1800) or (peg.2479 and peg.2480) or (peg.325)

335. ATP:nicotinamide-nucleotide adenylyltransferase, EC 2.7.7.18
   ATP + Nicotinamide ribonucleotide <-> NAD + PPi  (cytosol)
   Genes: peg.3522

336. dihydrolipoylprotein:NAD+ oxidoreductase, EC 1.8.1.4
   NAD + Dihydrolipolprotein <-> NADH + H+ + Lipoylprotein  (cytosol)
   Genes: (peg.620) or (peg.620 and peg.628)

337. FACOAL160(ISO), EC 6.2.1.3
   ATP + CoA + H+ + fa6 -> PPi + AMP + fa6coa  (cytosol)
   Genes: peg.2887

338. maltohexaose transport via ABC system
   H2O [cytosol] + ATP [cytosol] + Maltohexaose [extracellular] -> ADP [cytosol] + Phosphate [cytosol] + H+ [cytosol] + Maltohexaose [cytosol]
   Genes: peg.1106 and peg.1107 and peg.1108 and peg.1110

339. (S)-Hydroxyoctanoyl-CoA:NAD+ oxidoreductase, EC 1.1.1.35
   NAD + (S)-Hydroxyoctanoyl-CoA <-> NADH + H+ + 3-Oxooctanoyl-CoA  (cytosol)
   Genes: (peg.1672) or (peg.1684)

340. FACOAL150(anteiso), EC 6.2.1.3
   ATP + CoA + H+ + fa4 -> PPi + AMP + fa4coa  (cytosol)
   Genes: peg.2887

341. (S)-3-hydroxyacyl-CoA:NAD+ oxidoreductase, EC 1.1.1.35
   NAD + (3S)-3-Hydroxyadipyl-CoA <-> NADH + H+ + 3-Oxoadipyl-CoA  (cytosol)
   Genes: (peg.1672) or (peg.1684)

342. (S)-3-Hydroxydodecanoyl-CoA:NAD+ oxidoreductase, EC 1.1.1.35
   NAD + (S)-3-Hydroxydodecanoyl-CoA <-> NADH + H+ + 3-Oxododecanoyl-CoA  (cytosol)
   Genes: (peg.1672) or (peg.1684)

343. 1-tetradecanoyl-sn-glycerol 3-phosphate O-acyltransferase (n-C14:0), EC 2.3.1.51
   Myristoyl-ACP + 1-tetradecanoyl-sn-glycerol 3-phosphate -> ACP + 1,2-ditetradecanoyl-sn-glycerol 3-phosphate  (cytosol)
   Genes: peg.2652

344. Dipeptide transport via ABC system (cgly), EC 3.6.3.23, 3.A.1.5.-
   H2O [cytosol] + ATP [cytosol] + Cys-Gly [extracellular] -> ADP [cytosol] + Phosphate [cytosol] + H+ [cytosol] + Cys-Gly [cytosol]
   Genes: (peg.1103) or (peg.1800) or (peg.2479 and peg.2480) or (peg.325)

345. Maltose-ABC transport, EC 3.6.3.18, 3.6.3.19, 3.A.1.1.-
   H2O [cytosol] + ATP [cytosol] + Maltose [extracellular] -> ADP [cytosol] + Phosphate [cytosol] + H+ [cytosol] + Maltose [cytosol]
   Genes: peg.1106 and peg.1107 and peg.1108 and peg.1110

346. Gly-Phe ABC transporters, EC 3.A.1.5.-
   H2O [cytosol] + ATP [cytosol] + Gly-Phe [extracellular] -> ADP [cytosol] + Phosphate [cytosol] + Gly-Phe [cytosol]
   Genes: (peg.1103) or (peg.1800) or (peg.2479 and peg.2480) or (peg.325)

347. Hypoxanthine:oxygen oxidoreductase, EC 1.17.3.2
   H2O + O2 + HYXN -> H2O2 + XAN  (cytosol)
   Genes: peg.2405

348. Thiamin-ABC transport, EC 7.6.2.p
   H2O [cytosol] + ATP [cytosol] + Thiamin [extracellular] -> ADP [cytosol] + Phosphate [cytosol] + H+ [cytosol] + Thiamin [cytosol]
   Genes: peg.537 and peg.538 and peg.539

349. FACOAL150(ISO), EC 6.2.1.3
   ATP + CoA + H+ + fa3 -> PPi + AMP + fa3coa  (cytosol)
   Genes: peg.2887

350. 1-hexadec-7-enoyl-sn-glycerol 3-phosphate O-acyltransferase (n-C16:1), EC 2.3.1.51
   Hexadecenoyl-ACP + 1-hexadec-9-enoyl-sn-glycerol 3-phosphate -> ACP + 1,2-dihexadec-9-enoyl-sn-glycerol 3-phosphate  (cytosol)
   Genes: peg.2652

351. CDP-diacylglycerol synthetase (n-C16:1), EC 2.7.7.41
   CTP + 1,2-dihexadec-9-enoyl-sn-glycerol 3-phosphate <-> PPi + CDP-1,2-dihexadec-9-enoylglycerol  (cytosol)
   Genes: (peg.2651) or (peg.3465)

352. Phosphatidylserine syntase (n-C16:1), EC 2.7.8.8
   L-Serine + CDP-1,2-dihexadec-9-enoylglycerol -> CMP + H+ + phosphatidylserine dihexadec-9-enoyl  (cytosol)
   Genes: peg.441

353. CDP-Diacylglycerol pyrophostatase (n-C16:1), EC 3.6.1.26
   H2O + CDP-1,2-dihexadec-9-enoylglycerol -> CMP + 1,2-dihexadec-9-enoyl-sn-glycerol 3-phosphate  (cytosol)
   Genes: peg.472

354. (S)-3-Hydroxydodecanoyl-CoA hydro-lyase, EC 4.2.1.17
   (S)-3-Hydroxydodecanoyl-CoA <-> H2O + (2E)-Dodecenoyl-CoA  (cytosol)
   Genes: peg.1672

355. acyl-CoA dehydrogenase (dodecanoyl-CoA), EC 1.3.99.3
   NADH + H+ + (2E)-Dodecenoyl-CoA -> NAD + Lauroyl-CoA  (cytosol)
   Genes: (peg.1801) or (peg.1988)

356. Putrescine-ABC transport, EC 3.6.3.31
   H2O [cytosol] + ATP [cytosol] + Putrescine [extracellular] -> ADP [cytosol] + Phosphate [cytosol] + H+ [cytosol] + Putrescine [cytosol]
   Genes: peg.1284 and peg.1285 and peg.1286 and peg.1287

357. (S)-Hydroxyoctanoyl-CoA hydro-lyase, EC 4.2.1.17
   (S)-Hydroxyoctanoyl-CoA <-> H2O + (2E)-Octenoyl-CoA  (cytosol)
   Genes: peg.1672

358. acyl-CoA dehydrogenase (octanoyl-CoA), EC 1.3.99.3
   NADH + H+ + (2E)-Octenoyl-CoA -> NAD + Octanoyl-CoA  (cytosol)
   Genes: (peg.1801) or (peg.1988)

359. (S)-Dihydroorotate:oxygen oxidoreductase, EC 1.3.3.1
   O2 + S-Dihydroorotate -> H2O2 + Orotate  (cytosol)
   Genes: peg.651

360. trans,trans-Farnesyl-diphosphate:isopentenyl-diphosphate, EC 2.5.1.29
   Isopentenyldiphosphate + Farnesyldiphosphate -> PPi + Geranylgeranyl diphosphate  (cytosol)
   Genes: peg.179

361. Geranylgeranyl-diphosphate:geranylgeranyl-diphosphate, EC 2.5.1.32
   2 Geranylgeranyl diphosphate -> PPi + Prephytoene diphosphate  (cytosol)
   Genes: peg.1571

362. prephytoene diphosphate:geranylgeranyl-diphosphate, EC 2.5.1.32
   Prephytoene diphosphate -> PPi + 15-cis-Phytoene  (cytosol)
   Genes: peg.1571

363. prephytoene diphosphate:geranylgeranyl-diphosphate, EC 2.5.1.32
   Prephytoene diphosphate -> PPi + Phytoene  (cytosol)
   Genes: peg.1571

364. GGTT, EC 2.5.1.81
   Isopentenyldiphosphate + Geranylgeranyl diphosphate -> PPi + pendp  (cytosol)
   Genes: peg.179

365. PPTT, EC 2.5.1.33
   Isopentenyldiphosphate + pendp -> PPi + all-trans-Hexaprenyl diphosphate  (cytosol)
   Genes: peg.179

366. trans-hexaprenyltranstransferase, EC 2.5.1.30
   Isopentenyldiphosphate + all-trans-Hexaprenyl diphosphate -> PPi + all-trans-Heptaprenyl diphosphate  (cytosol)
   Genes: peg.179

367. rxn12008, EC 2.5.1.-
   Isopentenyldiphosphate + all-trans-Heptaprenyl diphosphate -> PPi + Farnesylfarnesylgeraniol  (cytosol)
   Genes: peg.179

368. 1,4-dihydroxy-2-naphthoate octaprenyltransferase, EC 2.5.1.74
   H+ + 1-4-Dihydroxy-2-naphthoate + Farnesylfarnesylgeraniol -> CO2 + PPi + 2-Demethylmenaquinol 8  (cytosol)
   Genes: peg.496

369. (S)-3-Hydroxytetradecanoyl-CoA:NAD+ oxidoreductase, EC 1.1.1.35
   NAD + (S)-3-Hydroxytetradecanoyl-CoA <-> NADH + H+ + 3-Oxotetradecanoyl-CoA  (cytosol)
   Genes: (peg.1672) or (peg.1684)

370. Dipeptide transport via ABC system (ala-thr), EC 3.A.1.5.-
   H2O [cytosol] + ATP [cytosol] + ala-L-Thr-L [extracellular] -> ADP [cytosol] + Phosphate [cytosol] + H+ [cytosol] + ala-L-Thr-L [cytosol]
   Genes: (peg.1103) or (peg.1800) or (peg.2479 and peg.2480) or (peg.325)

371. 12-methyl-tridecanoyl-ACP:malonyl-[acyl-carrier-protein] C-acyltransferase (decarboxylating), EC 2.3.1.0
   H+ + Malonyl-acyl-carrierprotein- + 12-methyl-tridecanoyl-ACP -> CO2 + ACP + 14-methyl-3-oxo-pentadecanoyl-ACP  (cytosol)
   Genes: peg.1836 and peg.1840

372. 14-methyl-3-oxo-pentadecanoyl-ACP:NADP+ oxidoreductase, EC 1.1.1.0
   NADPH + H+ + 14-methyl-3-oxo-pentadecanoyl-ACP <-> NADP + 14-methyl-3-hydroxy-pentadecanoyl-ACP  (cytosol)
   Genes: peg.1838

373. adenylate kinase (Inorganic triphosphate), EC 2.7.4.3
   AMP + H+ + Triphosphate <-> ADP + PPi  (cytosol)
   Genes: peg.2709

374. Potassium uptake, EC 1.A.1.-.-
   K+ [extracellular] <-> K+ [cytosol]
   Genes: peg.2578

375. Carbonic acid hydro-lyase, EC 4.2.1.1
   H+ + H2CO3 <-> H2O + CO2  (cytosol)
   Genes: peg.2067

376. 5'-nucleotidase (dUMP), EC 3.1.3.5
   H2O + dUMP -> Phosphate + H+ + Deoxyuridine  (cytosol)
   Genes: peg.1864

377. Dipeptide transport via ABC system (ala-glu), EC 3.A.1.5.-
   H2O [cytosol] + ATP [cytosol] + ala-L-glu-L [extracellular] -> ADP [cytosol] + Phosphate [cytosol] + H+ [cytosol] + ala-L-glu-L [cytosol]
   Genes: (peg.1103) or (peg.1800) or (peg.2479 and peg.2480) or (peg.325)

378. Dipeptide transport via ABC system (gly-gln), EC 3.6.3.23, 3.A.1.5.-
   H2O [cytosol] + ATP [cytosol] + Gly-Gln [extracellular] -> ADP [cytosol] + Phosphate [cytosol] + H+ [cytosol] + Gly-Gln [cytosol]
   Genes: (peg.1103) or (peg.1800) or (peg.2479 and peg.2480) or (peg.325)

379. Dipeptide transport via ABC system (gly-pro-L), EC 3.A.1.5.-
   H2O [cytosol] + ATP [cytosol] + gly-pro-L [extracellular] -> ADP [cytosol] + Phosphate [cytosol] + H+ [cytosol] + gly-pro-L [cytosol]
   Genes: (peg.1103) or (peg.1800) or (peg.2479 and peg.2480) or (peg.325)

380. aminopeptidase
   H2O + gly-pro-L -> Glycine + H+ + L-Proline  (cytosol)
   Genes: (peg.1208) or (peg.2300) or (peg.2330) or (peg.3436) or (peg.588)

381. ITP:cytidine 5'-phosphotransferase, EC 2.7.1.48
   ITP + Cytidine <-> CMP + IDP  (cytosol)
   Genes: peg.967

382. cadminum transport out via antiport
   H+ [extracellular] + K+ [extracellular] + Cd2+ [cytosol] <-> H+ [cytosol] + K+ [cytosol] + Cd2+ [extracellular]
   Genes: peg.2025

383. Dipeptide transport via ABC system (gly-asn), EC 3.A.1.5.-
   H2O [cytosol] + ATP [cytosol] + gly-asn-L [extracellular] -> ADP [cytosol] + Phosphate [cytosol] + H+ [cytosol] + gly-asn-L [cytosol]
   Genes: (peg.1103) or (peg.1800) or (peg.2479 and peg.2480) or (peg.325)

384. Pyrophosphate phosphohydrolase, EC 3.6.1.1
   H2O + PPi -> 2 Phosphate + 2 H+  (cytosol)
   Genes: peg.517

385. (S)-Hydroxydecanoyl-CoA:NAD+ oxidoreductase, EC 1.1.1.35
   NAD + (S)-Hydroxydecanoyl-CoA <-> NADH + H+ + 3-Oxodecanoyl-CoA  (cytosol)
   Genes: (peg.1672) or (peg.1684)

386. FACOAL170(anteiso), EC 6.2.1.3
   ATP + CoA + H+ + fa12 -> PPi + AMP + fa12coa  (cytosol)
   Genes: peg.2887

387. cadmium transport out via ABC system, EC 3.6.3.3, 3.6.3.46, 3.A.3.-.-
   H2O [cytosol] + ATP [cytosol] + Cd2+ [cytosol] -> ADP [cytosol] + Phosphate [cytosol] + H+ [cytosol] + Cd2+ [extracellular]
   Genes: (peg.2033) or (peg.2099)

388. Maltotriose transport via ABC system, EC 3.6.3.18
   H2O [cytosol] + ATP [cytosol] + Amylotriose [extracellular] -> ADP [cytosol] + Phosphate [cytosol] + H+ [cytosol] + Amylotriose [cytosol]
   Genes: peg.1106 and peg.1107 and peg.1108 and peg.1110

389. O-Succinylbenzoyl-CoA 1,4-dihydroxy-2-naphthoate-lyase, EC 4.1.3.36
   Succinylbenzoyl-CoA -> CoA + 1-4-Dihydroxy-2-naphthoate  (cytosol)
   Genes: peg.3198

390. Phosphoenolpyruvate:UDP-N-acetyl-D-glucosamine, EC 2.5.1.7
   UDP-N-acetylglucosamine + Phosphoenolpyruvate <-> Phosphate + H+ + UDP-N-acetylglucosamine enolpyruvate  (cytosol)
   Genes: peg.67

391. UDP-N-acetylmuramate:NADP+ oxidoreductase, EC 1.1.1.158, 1.3.1.98
   NADPH + H+ + UDP-N-acetylglucosamine enolpyruvate -> NADP + UDP-MurNAc  (cytosol)
   Genes: peg.2964

392. 1-octadec-7-enoyl-sn-glycerol 3-phosphate O-acyltransferase (n-C18:1), EC 2.3.1.51
   Octadecenoyl-ACP + 1-octadec-11-enoyl-sn-glycerol 3-phosphate -> ACP + 1,2-dioctadec-11-enoyl-sn-glycerol 3-phosphate  (cytosol)
   Genes: peg.2652

393. CDP-diacylglycerol synthetase (n-C18:1), EC 2.7.7.41
   CTP + 1,2-dioctadec-11-enoyl-sn-glycerol 3-phosphate <-> PPi + CDP-1,2-dioctadec-11-enoylglycerol  (cytosol)
   Genes: (peg.2651) or (peg.3465)

394. CDP-Diacylglycerol pyrophostatase (n-C18:1), EC 3.6.1.26
   H2O + CDP-1,2-dioctadec-11-enoylglycerol -> CMP + 1,2-dioctadec-11-enoyl-sn-glycerol 3-phosphate  (cytosol)
   Genes: peg.472

395. Phosphatidylserine syntase (n-C18:1), EC 2.7.8.8
   L-Serine + CDP-1,2-dioctadec-11-enoylglycerol -> CMP + H+ + phosphatidylserine dioctadec-11-enoyl  (cytosol)
   Genes: peg.441

396. Dipeptide transport via ABC system (ala-gln), EC 3.6.3.23, 3.A.1.5.-
   H2O [cytosol] + ATP [cytosol] + Ala-Gln [extracellular] -> ADP [cytosol] + Phosphate [cytosol] + H+ [cytosol] + Ala-Gln [cytosol]
   Genes: (peg.1103) or (peg.1800) or (peg.2479 and peg.2480) or (peg.325)

397. D-AlanineD-Alanine ligase (ADP-forming), EC 6.3.2.4
   ATP + 2 D-Alanine -> ADP + Phosphate + H+ + Ala-Ala  (cytosol)
   Genes: peg.530

398. UDP-N-acetylmuramoyl-L-alanyl-D-glutamyl-meso-2,6-, EC 6.3.2.15
   ATP + Ala-Ala + UDP-N-acetylmuramoyl-L-alanyl-D-gamma-glutamyl-meso-2-6-diaminopimelate -> ADP + Phosphate + H+ + UDP-N-acetylmuramoyl-L-alanyl-D-glutamyl-6-carboxy-L-lysyl-D-alanyl- D-alanine  (cytosol)
   Genes: peg.2938

399. dihydoorotic acid dehydrogenase (quinone8), EC 1.3.3.1, 1.3.5.2
   S-Dihydroorotate + Ubiquinone-8 -> Orotate + Ubiquinol-8  (cytosol)
   Genes: peg.651

400. L-Isoleucine-ABC transport, EC 3.6.3.22
   H2O [cytosol] + ATP [cytosol] + L-Isoleucine [extracellular] -> ADP [cytosol] + Phosphate [cytosol] + H+ [cytosol] + L-Isoleucine [cytosol]
   Genes: (peg.3097 and peg.3098 and peg.3099 and peg.3100 and peg.3101) or (peg.3547)

401. 6-methyl-heptanoyl-ACP:malonyl-[acyl-carrier-protein] C-acyltransferase (decarboxylating), EC 2.3.1.0
   H+ + Malonyl-acyl-carrierprotein- + 6-methyl-heptanoyl-ACP -> CO2 + ACP + 8-methyl-3-oxo-nonanoyl-ACP  (cytosol)
   Genes: peg.1836 and peg.1840

402. 8-methyl-3-oxo-nonanoyl-ACP:NADP+ oxidoreductase, EC 1.1.1.0
   NADPH + H+ + 8-methyl-3-oxo-nonanoyl-ACP <-> NADP + 8-methyl-3-hydroxy-nonanoyl-ACP  (cytosol)
   Genes: peg.1838

403. 1-hexadecanoyl-sn-glycerol 3-phosphate O-acyltransferase (n-C16:0), EC 2.3.1.51
   Palmitoyl-ACP + 1-hexadecanoyl-sn-glycerol 3-phosphate -> ACP + 1,2-dihexadecanoyl-sn-glycerol 3-phosphate  (cytosol)
   Genes: peg.2652

404. ATP phosphohydrolase (protein-secreting), EC 3.6.1.3
   H2O + ATP -> ADP + Phosphate + H+  (cytosol)
   Genes: none (spontaneous)

405. 2-Oxo-4-methyl-3-carboxypentanoate decarboxylation
   H+ + 2-isopropyl-3-oxosuccinate -> CO2 + 4MOP  (cytosol)
   Genes: none (spontaneous)

406. rxn04132
   H2O + 5-Hydroxyisourate -> CO2 + (R)-Allantoin  (cytosol)
   Genes: none (spontaneous)

407. rxn04133
   H2O + 5-Hydroxyisourate -> CO2 + Allantoin  (cytosol)
   Genes: none (spontaneous)

408. H2Ot5
   H2O [cytosol] -> H2O [extracellular]
   Genes: none (spontaneous)

409. CO2 transport via diffusion
   CO2 [extracellular] <-> CO2 [cytosol]
   Genes: none (spontaneous)

410. O2 transport via diffusion
   O2 [extracellular] <-> O2 [cytosol]
   Genes: none (spontaneous)

411. rxn05116
   H+ + 2-Amino-3-oxo-4-phosphonooxybutyrate -> CO2 + 3-Amino-2-oxopropyl phosphate  (cytosol)
   Genes: none (spontaneous)

412. rxn03012, EC 3.5.99.-
   L-2-Amino-6-oxopimelate -> H2O + H+ + tetrahydrodipicolinate  (cytosol)
   Genes: none (spontaneous)

413. carbamate hydro-lyase, EC 4.2.1.104
   2 H+ + Carbamate <-> CO2 + NH3  (cytosol)
   Genes: none (spontaneous)

414. L-2-amino-3-oxobutanoate decarboxylation (spontaneous)
   H+ + L-2-Amino-acetoacetate -> CO2 + Aminoacetone  (cytosol)
   Genes: none (spontaneous)

415. rxn04457
   H+ + 5-Hydroxy-2-oxo-4-ureido-2,5-dihydro-1H-imidazole-5-carboxylate -> CO2 + (R)-Allantoin  (cytosol)
   Genes: none (spontaneous)

416. rxn04456, EC 4.1.1.-
   H+ + 5-Hydroxy-2-oxo-4-ureido-2,5-dihydro-1H-imidazole-5-carboxylate -> CO2 + Allantoin  (cytosol)
   Genes: none (spontaneous)

417. 2-Aminoadipate 6-semialdehyde, EC 1.4.1.18
   2-Aminoadipate 6-semialdehyde -> H2O + H+ + delta1-Piperideine-6-L-carboxylate  (cytosol)
   Genes: none (spontaneous)

418. 6-Amino-2-oxohexanoate cyclation
   2-Oxo-6-aminocaproate -> H2O + H+ + delta1-Piperideine-2-carboxylate  (cytosol)
   Genes: none (spontaneous)

419. Urea transport via facilitate diffusion
   Urea [extracellular] <-> Urea [cytosol]
   Genes: none (spontaneous)

420. L-Arginine amidinohydrolase, EC 3.5.3.1
   H2O + L-Arginine <-> Ornithine + Urea  (cytosol)
   Genes: GAPFILLING

421. sulfate transport in via proton symport, EC 2.A.53.-.-
   Sulfate [extracellular] + H+ [extracellular] <-> Sulfate [cytosol] + H+ [cytosol]
   Genes: UNIVERSAL

422. chlorideion transport out via diffusion
   Cl- [extracellular] <-> Cl- [cytosol]
   Genes: UNIVERSAL

423. magnesium transport via ABC system, EC 3.6.3.2, 7.2.2.m
   H2O [cytosol] + ATP [cytosol] + Mg_Mg [extracellular] -> ADP [cytosol] + Phosphate [cytosol] + H+ [cytosol] + Mg_Mg [cytosol]
   Genes: UNIVERSAL

424. Fe3+-ABC transport, EC 3.6.3.30, 7.2.2.e
   H2O [cytosol] + ATP [cytosol] + fe3 [extracellular] -> ADP [cytosol] + Phosphate [cytosol] + H+ [cytosol] + fe3 [cytosol]
   Genes: UNIVERSAL

425. Octaprenyl-hydroxybenzoate decarboxylase, EC 4.1.1.-
   H+ + 3-Octaprenyl-4-hydroxybenzoate -> CO2 + 2-Octaprenylphenol  (cytosol)
   Genes: INITIALGAPFILLING

426. rxn03394, EC 1.14.13.-
   NADPH + O2 + H+ + 2-Octaprenylphenol -> H2O + NADP + 2-Octaprenyl-6-hydroxyphenol  (cytosol)
   Genes: GAPFILLING

427. sedoheptulose 7-phosphate isomerase, EC 5.-.-.-
   Sedoheptulose7-phosphate <-> D-Glycero-D-manno-heptose7-phosphate  (cytosol)
   Genes: INITIALGAPFILLING

428. D-glycero-D-manno-heptose 1,7-bisphosphate phosphatase, EC 3.1.-.-
   H2O + D-Glycero-D-manno-heptose1-7-bisphosphate -> Phosphate + H+ + D-Glycero-D-manno-heptose1-phosphate  (cytosol)
   Genes: INITIALGAPFILLING

429. Endotoxin Synthesis (myristoyl transferase), EC 2.3.1.-
   Lauroyl-KDO2-lipid IV(A) + Myristoyl-ACP -> kdo2-lipid a + ACP  (cytosol)
   Genes: INITIALGAPFILLING

430. heptosyltransferase I (LPS core synthesis), EC 2.4.1.-
   kdo2-lipid a + ADP-L-glycero-D-manno-heptose <-> ADP + heptosyl-kdo2-lipidA  (cytosol)
   Genes: INITIALGAPFILLING

431. heptosyltransferase II (LPS core synthesis), EC 2.4.1.-
   ADP-L-glycero-D-manno-heptose + heptosyl-kdo2-lipidA <-> ADP + heptosyl-heptosyl-kdo2-lipidA  (cytosol)
   Genes: (peg.1361) or (peg.2163) or (peg.627)

432. LPS heptose kinase I (LPS core synthesis), EC 2.7.-.-
   ATP + heptosyl-heptosyl-kdo2-lipidA <-> ADP + phospho-heptosyl-heptosyl-kdo2-lipidA  (cytosol)
   Genes: INITIALGAPFILLING

433. heptosyltransferase III (LPS core synthesis), EC 2.4.1.-
   ADP-L-glycero-D-manno-heptose + phospho-heptosyl-heptosyl-kdo2-lipidA <-> ADP + heptosyl-phospho-heptosyl-heptosyl-kdo2-lipidA  (cytosol)
   Genes: INITIALGAPFILLING

434. LPS heptose kinase II (LPS core synthesis)
   ATP + heptosyl-phospho-heptosyl-heptosyl-kdo2-lipidA <-> ADP + phospho-heptosyl-phospho-heptosyl-heptosyl-kdo2-lipidA  (cytosol)
   Genes: INITIALGAPFILLING

435. 3-deoxy-D-manno-octulosonic acid transferase III (LPS core biosynthesis)
   CMP-KDO + phospho-heptosyl-phospho-heptosyl-heptosyl-kdo2-lipidA <-> CMP + kdo-phospho-heptosyl-phospho-heptosyl-heptosyl-kdo2-lipidA  (cytosol)
   Genes: INITIALGAPFILLING

436. alpha-D-Glucose 1-phosphate 1,6-phosphomutase, EC 5.4.2.5
   Glucose-1-phosphate <-> D-glucose-6-phosphate  (cytosol)
   Genes: peg.14

437. alpha-D-Glucose 6-phosphate ketol-isomerase, EC 5.1.3.15
   D-glucose-6-phosphate <-> beta-D-Glucose 6-phosphate  (cytosol)
   Genes: peg.675

438. ATP:inosine 5'-phosphotransferase, EC 2.7.1.73
   ATP + Inosine <-> ADP + IMP  (cytosol)
   Genes: GAPFILLING

439. chorismate pyruvate-lyase (4-hydroxybenzoate-forming), EC 4.1.3.40
   Chorismate -> Pyruvate + 4-Hydroxybenzoate  (cytosol)
   Genes: GAPFILLING

440. D-Arabinose-5-phosphate ketol-isomerase, EC 5.3.1.13
   D-Arabinose5-phosphate <-> D-Ribulose5-phosphate  (cytosol)
   Genes: GAPFILLING

441. dTTP:alpha-D-glucose-1-phosphate thymidylyltransferase, EC 2.7.7.33
   Glucose-1-phosphate + TTP <-> PPi + dTDPglucose  (cytosol)
   Genes: GAPFILLING

442. dTDPglucose 4,6-hydro-lyase, EC 4.2.1.46
   dTDPglucose -> H2O + dTDP-4-oxo-6-deoxy-D-glucose  (cytosol)
   Genes: INITIALGAPFILLING

443. Shikimate:NADP+ 5-oxidoreductase, EC 1.1.1.282
   NADP + Shikimate <-> NADPH + H+ + 3-Dehydroshikimate  (cytosol)
   Genes: GAPFILLING

444. (R)-Pantoate:NADP+ 2-oxidoreductase, EC 1.1.1.169
   NADP + Pantoate <-> NADPH + H+ + 2-Dehydropantoate  (cytosol)
   Genes: GAPFILLING

445. 3-Dehydroquinate hydro-lyase, EC 4.2.1.10
   5-Dehydroquinate -> H2O + 3-Dehydroshikimate  (cytosol)
   Genes: GAPFILLING

446. Coproporphyrinogen:oxygen oxidoreductase(decarboxylating), EC 1.3.3.3
   O2 + 2 H+ + CoproporphyrinogenIII <-> 2 H2O + 2 CO2 + ProtoporphyrinogenIX  (cytosol)
   Genes: peg.3544

447. ATP:(R)-5-phosphomevalonate phosphotransferase, EC 2.7.4.2
   ATP + 5-phosphomevalonate <-> ADP + 5-diphosphomevalonate  (cytosol)
   Genes: GAPFILLING

448. 2-Octaprenyl-3-methyl-6-methoxy-1,4-benzoquinone ,NADPH2:oxygen, EC 1.14.13.-
   NADPH + O2 + 2-Octaprenyl-3-methyl-6-methoxy-1,4-benzoquinone -> H2O + NADP + 2-Octaprenyl-3-methyl-5-hydroxy-6-methoxy-1,4-benzoquinone  (cytosol)
   Genes: GAPFILLING

449. glycinamide ribonucleotide transformylase, EC 2.1.2.-
   ATP + Formate + GAR -> ADP + Phosphate + H+ + N-Formyl-GAR  (cytosol)
   Genes: GAPFILLING

450. 5-methyltetrahydrofolate:NAD+ oxidoreductase, EC 1.5.1.20
   NAD + 5-Methyltetrahydrofolate <-> NADH + H+ + 5-10-Methylenetetrahydrofolate  (cytosol)
   Genes: GAPFILLING

451. pyrimidine phosphatase, EC 3.1.3.-
   H2O + 5-Amino-6--5-phosphoribitylaminouracil -> Phosphate + H+ + 4--1-D-Ribitylamino-5-aminouracil  (cytosol)
   Genes: GAPFILLING

452. Manganese-ABC transport, EC 3.6.3.35, 3.A.1.15.-, 7.2.2.c
   H2O [cytosol] + ATP [cytosol] + Mn2+ [extracellular] -> ADP [cytosol] + Phosphate [cytosol] + Mn2+ [cytosol] + H+ [cytosol]
   Genes: GAPFILLING

453. Cobalt-ABC transport
   H2O [cytosol] + ATP [cytosol] + Co2+ [extracellular] -> ADP [cytosol] + Phosphate [cytosol] + H+ [cytosol] + Co2+ [cytosol]
   Genes: GAPFILLING

454. FOLt
   H+ [extracellular] + Folate [extracellular] <-> H+ [cytosol] + Folate [cytosol]
   Genes: GAPFILLING

455. (3R)-3-Hydroxybutanoyl-[acyl-carrier-protein] hydro-lyase, EC 2.3.1.85
   D-3-Hydroxydodecanoyl-[acp] <-> H2O + (2E)-Dodecenoyl-[acp]  (cytosol)
   Genes: GAPFILLING

456. Dodecanoyl-[acyl-carrier protein]:malonyl-CoA, EC 1.3.1.9
   NADH + H+ + (2E)-Dodecenoyl-[acp] -> NAD + Dodecanoyl-ACP  (cytosol)
   Genes: GAPFILLING

457. 1-tetradecanoyl-sn-glycerol 3-phosphate O-acyltransferase (n-C12:0), EC 2.3.1.51
   Dodecanoyl-ACP + 1-dodecanoyl-sn-glycerol 3-phosphate -> ACP + 1,2-didodecanoyl-sn-glycerol 3-phosphate  (cytosol)
   Genes: peg.2652

458. CDP-diacylglycerol synthetase (n-C12:0), EC 2.7.7.41
   CTP + 1,2-didodecanoyl-sn-glycerol 3-phosphate <-> PPi + CDP-1,2-didodecanoylglycerol  (cytosol)
   Genes: (peg.2651) or (peg.3465)

459. CDP-Diacylglycerol pyrophostatase (n-C12:0), EC 3.6.1.26
   H2O + CDP-1,2-didodecanoylglycerol -> CMP + 1,2-didodecanoyl-sn-glycerol 3-phosphate  (cytosol)
   Genes: peg.472

460. Phosphatidylserine syntase (n-C12:0), EC 2.7.8.8
   L-Serine + CDP-1,2-didodecanoylglycerol -> CMP + H+ + phosphatidylserine didodecanoyl  (cytosol)
   Genes: peg.441

461. (3R)-3-Hydroxybutanoyl-[acyl-carrier-protein] hydro-lyase, EC 2.3.1.85
   (R)-3-Hydroxydecanoyl-[acyl-carrier protein] <-> H2O + (2E)-Decenoyl-[acp]  (cytosol)
   Genes: GAPFILLING

462. Decanoyl-[acyl-carrier protein]:malonyl-CoA, EC 1.3.1.9
   NADH + H+ + (2E)-Decenoyl-[acp] -> NAD + Decanoyl-ACP  (cytosol)
   Genes: GAPFILLING

463. L-tryptophan transport in via proton symport, EC 2.A.3.1.-
   L-Tryptophan [extracellular] + H+ [extracellular] <-> L-Tryptophan [cytosol] + H+ [cytosol]
   Genes: GAPFILLING

464. fatty acyl-ACP synthase (n-C8:0ACP), mitochondrial, lumped reaction
   6 NADPH + 9 H+ + 3 Malonyl-acyl-carrierprotein- + Acetyl-ACP -> 3 H2O + 6 NADP + 3 CO2 + Octanoyl-ACP + 3 ACP  (cytosol)
   Genes: GAPFILLING

465. 2-succinyl-6-hydroxy-2,4-cyclohexadiene-1-carboxylate synthase, EC 4.2.99.20
   2-Succinyl-5-enolpyruvyl-6-hydroxy-3-cyclohexene-1-carboxylate -> Pyruvate + SHCHC  (cytosol)
   Genes: GAPFILLING

466. O-succinylbenzoate-CoA synthase, EC 4.2.1.-
   SHCHC -> H2O + Succinylbenzoate  (cytosol)
   Genes: GAPFILLING

467. 2-octaprenyl-6-methoxyphenol hydroxylase
   O2 + 2-Octaprenyl-6-methoxyphenol -> H2O + 2-Octaprenyl-6-methoxy-1,4-benzoquinone  (cytosol)
   Genes: GAPFILLING

468. calcium transport via ABC system, EC 3.6.3.-
   H2O [cytosol] + ATP [cytosol] + Ca2+ [extracellular] -> ADP [cytosol] + Phosphate [cytosol] + Ca2+ [cytosol] + H+ [cytosol]
   Genes: GAPFILLING

469. ATP:selenide, water phosphotransferase, EC 2.7.9.3
   H2O + ATP + Selenide <-> Phosphate + AMP + 2 H+ + Selenophosphate  (cytosol)
   Genes: peg.2346

470. (S)-2-Methyl-3-oxopropanoyl-CoA carboxy-lyase, EC 4.1.1.41, 4.1.1.94, 7.2.4.3
   H+ + D-methylmalonyl-CoA -> CO2 + Propionyl-CoA  (cytosol)
   Genes: peg.1685

471. ATP pyrophosphate-lyase (cyclizing), EC 4.6.1.1
   ATP -> PPi + cAMP  (cytosol)
   Genes: (peg.336) or (peg.1014) or (peg.2412)

472. Acetyl-CoA:carbon-dioxide ligase (ADP-forming), EC 6.4.1.2
   ATP + Acetyl-CoA + H2CO3 <-> ADP + Phosphate + H+ + Malonyl-CoA  (cytosol)
   Genes: peg.3536

473. ZN2t4
   Zn2+ [cytosol] + H+ [extracellular] + K+ [extracellular] <-> Zn2+ [extracellular] + H+ [cytosol] + K+ [cytosol]
   Genes: peg.2025

474. Zinc-ABC transport, EC 3.A.1.15.-, 7.2.2.s
   H2O [cytosol] + ATP [cytosol] + Zn2+ [extracellular] -> ADP [cytosol] + Phosphate [cytosol] + Zn2+ [cytosol] + H+ [cytosol]
   Genes: peg.3087 and peg.3088 and peg.3089

475. Copper transport via ABC system
   H2O [cytosol] + ATP [cytosol] + Cu2+ [extracellular] -> ADP [cytosol] + Phosphate [cytosol] + Cu2+ [cytosol] + H+ [cytosol]
   Genes: (peg.2033) or (peg.2099) or (peg.2381)

476. Copper export via ATPase, EC 3.6.3.-, 3.6.3.4, 3.A.3.-.-
   H2O [cytosol] + ATP [cytosol] + Cu2+ [cytosol] -> ADP [cytosol] + Phosphate [cytosol] + Cu2+ [extracellular] + H+ [cytosol]
   Genes: (peg.2033) or (peg.2099) or (peg.2381)

477. D-Ribose ABC transport, EC 3.6.3.17
   H2O [cytosol] + ATP [cytosol] + D-Ribose [extracellular] -> ADP [cytosol] + Phosphate [cytosol] + H+ [cytosol] + D-Ribose [cytosol]
   Genes: peg.401 and peg.403

478. D-ribose transport out via ABC system, EC 3.A.1.2.-
   H2O [cytosol] + ATP [cytosol] + D-Ribose [cytosol] -> ADP [cytosol] + Phosphate [cytosol] + H+ [cytosol] + D-Ribose [extracellular]
   Genes: peg.401 and peg.403